Organism: Escherichia coli
Category: Metabolite Pathway / Metabolic

Description
Phospholipids are membrane components in E. coli. The major phospholipids of E. coli are phosphatidylethanolamine, phosphatidylglycerol, and cardiolipin. All phospholipids contain sn-glycerol-3-phosphate esterified with fatty acids at the sn-1 and sn-2 positions. The reaction starts from a glycerone phosphate (dihydroxyacetone phosphate) produced in glycolysis. The glycerone phosphate is transformed into an sn-glycerol 3-phosphate (glycerol 3 phosphate) by NADPH-driven glycerol-3-phosphate dehydrogenase. sn-Glycerol 3-phosphate is transformed to a 1-acyl-sn-glycerol 3-phosphate (lysophosphatidic acid). This can be achieved by an sn-glycerol-3-phosphate acyltransferase that interacts either with a long-chain acyl-CoA or with an acyl-[acp]. The 1-acyl-sn-glycerol 3-phosphate is transformed into a 1,2-diacyl-sn-glycerol 3-phosphate (phosphatidic acid) through a 1-acylglycerol-3-phosphate O-acyltransferase. This compound is then converted into a CPD-diacylglycerol through a CTP phosphatidate cytididyltransferase. CPD-diacylglycerol can be transformed either into an L-1-phosphatidylserine or an L-1-phosphatidylglycerol-phosphate through a phosphatidylserine synthase or a phosphatidylglycerophosphate synthase, respectively. The L-1-phosphatidylserine transforms into L-1-phosphatidylethanolamine through a phosphatidylserine decarboxylase. On the other hand, L-1-phosphatidylglycerol-phosphate gets transformed into an L-1-phosphatidyl-glycerol through a phosphatidylglycerophosphatase. These 2 products combine to produce a cardiolipin and an ethanolamine. The L-1 phosphatidyl-glycerol can also interact with cardiolipin synthase resulting in a glycerol and a cardiolipin.

Steps
1. Dihydroxyacetone phosphate + Hydrogen Ion + NADPH => NADP + Glycerol 3-phosphate; catalyst: glycerol-3-phosphate dehydrogenase (aerobic) (gpsA); EC 1.1.1.94
2. Acyl carrier protein (acpP) + Glycerol 3-phosphate => Acyl carrier protein (acpP) + LPA(18:1(9Z)/0:0); catalyst: Glycerol-3-phosphate acyltransferase (plsB)
3. LPA(18:1(9Z)/0:0) + Stearoyl-CoA => Coenzyme A + DG(19:1(9Z)/18:1(9Z)/0:0); catalyst: 1-acyl-sn-glycerol-3-phosphate acyltransferase (plsC)
4. Cytidine triphosphate + Hydrogen Ion + DG(19:1(9Z)/18:1(9Z)/0:0) => CDP-DG(19:1(9Z)/18:1(9Z)) + Pyrophosphate; catalyst: Phosphatidate cytidylyltransferase (cdsA)
5. CDP-DG(19:1(9Z)/18:1(9Z)) + Glycerol 3-phosphate => Cytidine monophosphate + Hydrogen Ion + PGP(18:1(9Z)/18:1(9Z)); catalyst: CDP-diacylglycerol--glycerol-3-phosphate 3-phosphatidyltransferase (pgsA)
6. CDP-DG(19:1(9Z)/18:1(9Z)) + L-Serine => Cytidine monophosphate + Hydrogen Ion + PS(19:iso/18:1(9Z)); catalyst: CDP-diacylglycerol--serine O-phosphatidyltransferase (pssA)
7. Acyl carrier protein (acpP) + LPA(18:1(9Z)/0:0) => Acyl carrier protein (acpP) + DG(19:1(9Z)/18:1(9Z)/0:0); catalyst: 1-acyl-sn-glycerol-3-phosphate acyltransferase (plsC)
8. Octadecenoyl-CoA (N-C18:1CoA) + Glycerol 3-phosphate => Coenzyme A + LPA(18:1(9Z)/0:0); catalyst: Glycerol-3-phosphate acyltransferase (plsB)
9. Water + PGP(16:0/16:0) => PG(16:0/16:0) + Phosphate; catalyst: phosphatidylglycerophosphatase (pgpB, pgpA)
10. Hydrogen ion + PS(16:1(9Z)/18:1(9Z)) => Carbon dioxide + PE(16:1(9Z)/18:1(9Z)); catalyst: Phosphatidylserine decarboxylase proenzyme (psd)
11. PG(16:0/16:0) + PE(16:1(9Z)/18:1(9Z)) => Ethanolamine + CL(16:0/16:1(9Z)/16:0/18:1(9Z)); catalyst: cardiolipin synthase c (clsC)

Linked pathways
glycolysis and pyruvate dehydrogenase (SMP00807)

Proteins
1-acyl-sn-glycerol-3-phosphate acyltransferase (plsC, P26647); Glycerol-3-phosphate dehydrogenase [NAD(P)+] (gpsA, P0A6S7); Phosphatidylglycerophosphatase A (pgpA, P18200); CDP-diacylglycerol--serine O-phosphatidyltransferase (pssA, P23830); Acyl carrier protein (acpP, P0A6A8); Glycerol-3-phosphate acyltransferase (plsB, P0A7A7); CDP-diacylglycerol--glycerol-3-phosphate 3-phosphatidyltransferase (pgsA, P0ABF8); cardiolipin synthase c (clsC, P75919); Phosphatidate cytidylyltransferase (cdsA, P0ABG1); Phosphatidylserine decarboxylase proenzyme (psd, P0A8K1); Phosphatidylglycerophosphatase B (pgpB, P0A924)

Metabolites
CDP-DG(19:1(9Z)/18:1(9Z)); CL(16:0/16:1(9Z)/16:0/18:1(9Z)); Carbon dioxide; Coenzyme A; Cytidine monophosphate; Cytidine triphosphate; DG(19:1(9Z)/18:1(9Z)/0:0); Dihydroxyacetone phosphate; Ethanolamine; Glycerol 3-phosphate; Hydrogen Ion; Hydrogen ion; L-Serine; LPA(18:1(9Z)/0:0); NADP; NADPH; Octadecenoyl-CoA (N-C18:1CoA); PE(16:1(9Z)/18:1(9Z)); PG(16:0/16:0); PGP(16:0/16:0); PGP(18:1(9Z)/18:1(9Z)); PS(16:1(9Z)/18:1(9Z)); PS(19:iso/18:1(9Z)); Phosphate; Pyrophosphate; Stearoyl-CoA; Water

References
PMID 26443744, PMID 8041620, PMID 9278503, PMID 16738553, PMID 10074094, PMID 6251087, PMID 6997313, PMID 1557036, PMID 2995358, PMID 2002065, PMID 9205837, PMID 3042771, PMID 7610040, PMID 3003065, PMID 8195097, PMID 9097040, PMID 2846511, PMID 8940025

Pathway: Phospholipid Biosynthesis CL(16:0/16:1(9Z)/16:0/18:1(9Z)) (SMP0001321, PW001305)